A KEGG organism pathway
Organism: Pantoea vagans FDAARGOS_160 (Prokaryotes > Bacteria > Enterobacteria > Pantoea)
Derived from the reference map by orthology, which does not show that the pathway is active here.

Reaction sequence 1:
1. L-Aspartate => 4-Phospho-L-aspartate. ATP + L-Aspartate <=> ADP + 4-Phospho-L-aspartate (R00480, EC 2.7.2.4). Catalysed by aspartate kinase: AL522_05620; bifunctional aspartokinase / homoserine dehydrogenase 1: AL522_07295; bifunctional aspartokinase / homoserine dehydrogenase 2: metL (AL522_03840).
2. 4-Phospho-L-aspartate => L-Aspartate 4-semialdehyde. L-Aspartate 4-semialdehyde + Orthophosphate + NADP+ <=> 4-Phospho-L-aspartate + NADPH + H+ (R02291, EC 1.2.1.11). Catalysed by aspartate-semialdehyde dehydrogenase: asd (AL522_22065).
3. L-Aspartate 4-semialdehyde => (2S,4S)-4-Hydroxy-2,3,4,5-tetrahydrodipicolinate. L-Aspartate 4-semialdehyde + Pyruvate <=> (2S,4S)-4-Hydroxy-2,3,4,5-tetrahydrodipicolinate + H2O (R10147, EC 4.3.3.7). Catalysed by 4-hydroxy-tetrahydrodipicolinate synthase: AL522_18255, AL522_00695, AL522_00735.
4. (2S,4S)-4-Hydroxy-2,3,4,5-tetrahydrodipicolinate => 2,3,4,5-Tetrahydrodipicolinate. 2,3,4,5-Tetrahydrodipicolinate + NAD+ + H2O <=> (2S,4S)-4-Hydroxy-2,3,4,5-tetrahydrodipicolinate + NADH + H+ (R04198, EC 1.17.1.8). Catalysed by 4-hydroxy-tetrahydrodipicolinate reductase: AL522_07385. Alternatively: 2,3,4,5-Tetrahydrodipicolinate + NADP+ + H2O <=> (2S,4S)-4-Hydroxy-2,3,4,5-tetrahydrodipicolinate + NADPH + H+ (R04199, EC 1.17.1.8). Catalysed by 4-hydroxy-tetrahydrodipicolinate reductase: AL522_07385.
5. 2,3,4,5-Tetrahydrodipicolinate => N-Succinyl-2-L-amino-6-oxoheptanedioate. Succinyl-CoA + 2,3,4,5-Tetrahydrodipicolinate + H2O <=> CoA + N-Succinyl-2-L-amino-6-oxoheptanedioate (R04365, EC 2.3.1.117). Catalysed by 2,3,4,5-tetrahydropyridine-2,6-dicarboxylate N-succinyltransferase: dapD (AL522_07945).
6. N-Succinyl-2-L-amino-6-oxoheptanedioate <=> N-Succinyl-LL-2,6-diaminoheptanedioate. N-Succinyl-LL-2,6-diaminoheptanedioate + 2-Oxoglutarate <=> N-Succinyl-2-L-amino-6-oxoheptanedioate + L-Glutamate (R04475, EC 2.6.1.17). Catalysed by acetylornithine/N-succinyldiaminopimelate aminotransferase: AL522_21765.
7. N-Succinyl-LL-2,6-diaminoheptanedioate => LL-2,6-Diaminoheptanedioate. N-Succinyl-LL-2,6-diaminoheptanedioate + H2O <=> Succinate + LL-2,6-Diaminoheptanedioate (R02734, EC 3.5.1.18). Catalysed by succinyl-diaminopimelate desuccinylase: dapE (AL522_18220), AL522_06745.
8. LL-2,6-Diaminoheptanedioate <=> meso-2,6-Diaminoheptanedioate (R02735, EC 5.1.1.7). Catalysed by diaminopimelate epimerase: AL522_05155.
9. meso-2,6-Diaminoheptanedioate => L-Lysine. meso-2,6-Diaminoheptanedioate <=> L-Lysine + CO2 (R00451, EC 4.1.1.20). Catalysed by diaminopimelate decarboxylase: AL522_19705.

Further reactions:
  meso-2,6-Diaminoheptanedioate => UDP-N-acetylmuramoyl-L-alanyl-gamma-D-glutamyl-meso-2,6-diaminopimelate. ATP + UDP-N-acetylmuramoyl-L-alanyl-D-glutamate + meso-2,6-Diaminoheptanedioate <=> ADP + Orthophosphate + UDP-N-acetylmuramoyl-L-alanyl-gamma-D-glutamyl-meso-2,6-diaminopimelate (R02788, EC 6.3.2.13). Catalysed by UDP-N-acetylmuramoyl-L-alanyl-D-glutamate--2,6-diaminopimelate ligase: AL522_07550.
  UDP-N-acetylmuramoyl-L-alanyl-gamma-D-glutamyl-meso-2,6-diaminopimelate => UDP-N-acetylmuramoyl-L-alanyl-D-glutamyl-6-carboxy-L-lysyl-D-alanyl-D-alanine. ATP + UDP-N-acetylmuramoyl-L-alanyl-gamma-D-glutamyl-meso-2,6-diaminopimelate + D-Alanyl-D-alanine <=> ADP + Orthophosphate + UDP-N-acetylmuramoyl-L-alanyl-D-glutamyl-6-carboxy-L-lysyl-D-alanyl-D-alanine (R04617, EC 6.3.2.10). Catalysed by UDP-N-acetylmuramoyl-tripeptide--D-alanyl-D-alanine ligase: AL522_07555.
  L-Homoserine <=> L-Aspartate 4-semialdehyde. L-Homoserine + NAD+ <=> L-Aspartate 4-semialdehyde + NADH + H+ (R01773, EC 1.1.1.3). Catalysed by bifunctional aspartokinase / homoserine dehydrogenase 1: AL522_07295; bifunctional aspartokinase / homoserine dehydrogenase 2: metL.
  L-Homoserine <=> L-Aspartate 4-semialdehyde. L-Homoserine + NADP+ <=> L-Aspartate 4-semialdehyde + NADPH + H+ (R01775, EC 1.1.1.3). Catalysed by bifunctional aspartokinase / homoserine dehydrogenase 1: AL522_07295; bifunctional aspartokinase / homoserine dehydrogenase 2: metL.

This pathway is Lysine biosynthesis - Pantoea vagans FDAARGOS_160.
KEGG pathway pagg00300
Class: Metabolism > Amino acid metabolism

Modules complete in this genome:
  Lysine biosynthesis, succinyl-DAP pathway, aspartate => lysine (M00016)
